ecModel_batch (SysBioChalmers/EnzymeConstrained_humanModels): Ubiquinone synthesis
Organism: Homo sapiens
4 reactions and 3 genes.
The model file names no subsystems; reactions are grouped by the subsystem or pathway that their identifiers have in BiGG, VMH, KEGG or MetaCyc, so a group may be only a fragment of its pathway.

1. Ubiquinone Biosynthesis Monooxgenase Coq6 (No1)
   2-methoxy-6-(all-trans-decaprenyl)phenol [mitochondria] + O2 [mitochondria] + 1.71468e-05 prot_Q9Y2Z9 [extracellular] => H2O [mitochondria] + 2-Decaprenyl-6-Methoxy-1,4-Benzoquinone [mitochondria]
   Genes: COQ6

2. Ubiquinone Biosynthesis Methyltransferase Coq5
   SAM + 2-Decaprenyl-6-Methoxy-1,4-Benzoquinone => H+ + SAH + 2-Decaprenyl-6-Methoxy-3-Methyl-1,4-Benzoquinone  (mitochondria)

3. Ubiquinone Biosynthesis Coq7 (No1)
   H+ [mitochondria] + NADPH [mitochondria] + O2 [mitochondria] + 2-Decaprenyl-6-Methoxy-3-Methyl-1,4-Benzoquinone [mitochondria] + 1.17702e-05 prot_Q99807 [extracellular] => H2O [mitochondria] + NADP+ [mitochondria] + 2-Decaprenyl-5-Hydroxy-6-Methoxy-3-Methyl-1,4-Benzoquinone [mitochondria]
   Genes: COQ7

4. Methyltransferase Coq3 (No1)
   SAM [mitochondria] + 2-Decaprenyl-5-Hydroxy-6-Methoxy-3-Methyl-1,4-Benzoquinone [mitochondria] + 3.15657e-06 prot_Q9NZJ6 [extracellular] => H+ [mitochondria] + SAH [mitochondria] + ubiquinone [mitochondria]
   Genes: COQ3